Pathway: Biosynthesis of secondary metabolites - Xenorhabdus bovienii SS-2004 (part 1 of 3)
KEGG pathway xbo01110
Organism: Xenorhabdus bovienii SS-2004 (Prokaryotes > Bacteria > Enterobacteria > Xenorhabdus)
Derived from the reference map by orthology, which does not show that the pathway is active here.
Class: Pathway map

[Heme biosynthesis, plants and bacteria, glutamate => heme (module M00121, complete in this genome)]
(1) L-Glutamate <=> L-Glutamyl-tRNA(Glu). tRNA(Glu) + L-Glutamate + ATP <=> L-Glutamyl-tRNA(Glu) + Diphosphate + AMP (R05578, EC 6.1.1.17). Catalysed by glutamyl-tRNA synthetase: gltX (XBJ1_3116).
(2) L-Glutamyl-tRNA(Glu) <=> (S)-4-Amino-5-oxopentanoate. L-Glutamyl-tRNA(Glu) + NADPH + H+ <=> (S)-4-Amino-5-oxopentanoate + tRNA(Glu) + NADP+ (R04109, EC 1.2.1.70). Catalysed by glutamyl-tRNA reductase: hemA (XBJ1_2201).
(3) (S)-4-Amino-5-oxopentanoate <=> 5-Aminolevulinate. 5-Aminolevulinate <=> (S)-4-Amino-5-oxopentanoate (R02272, EC 5.4.3.8). Catalysed by glutamate-1-semialdehyde 2,1-aminomutase: hemL (XBJ1_3661).
(4) 5-Aminolevulinate <=> Porphobilinogen. 2 5-Aminolevulinate <=> Porphobilinogen + 2 H2O (R00036, EC 4.2.1.24). Catalysed by porphobilinogen synthase: hemB (XBJ1_0512).
(5) Porphobilinogen <=> Hydroxymethylbilane. 4 Porphobilinogen + H2O <=> Hydroxymethylbilane + 4 Ammonia (R00084, EC 2.5.1.61). Catalysed by hydroxymethylbilane synthase: hemC (XBJ1_4160).
(6) Hydroxymethylbilane <=> Uroporphyrinogen III. Hydroxymethylbilane <=> Uroporphyrinogen III + H2O (R03165, EC 4.2.1.75). Catalysed by uroporphyrinogen-III synthase: hemD (XBJ1_4161).
(7) Uroporphyrinogen III <=> Coproporphyrinogen III. Uroporphyrinogen III <=> Coproporphyrinogen III + 4 CO2 (R03197, EC 4.1.1.37). Catalysed by uroporphyrinogen decarboxylase: hemE (XBJ1_4024).
(8) Coproporphyrinogen III <=> Protoporphyrinogen IX. Coproporphyrinogen III + Oxygen <=> Protoporphyrinogen IX + 2 CO2 + 2 H2O (R03220, EC 1.3.3.3). Catalysed by coproporphyrinogen III oxidase: hemF (XBJ1_3000). Alternatively: Coproporphyrinogen III + 2 S-Adenosyl-L-methionine <=> Protoporphyrinogen IX + 2 CO2 + 2 L-Methionine + 2 5'-Deoxyadenosine (R06895, EC 1.3.98.3). Catalysed by oxygen-independent coproporphyrinogen III oxidase: hemN (XBJ1_0208).
(9) Protoporphyrinogen IX <=> Protoporphyrin. Protoporphyrinogen IX + 3 Quinone <=> Protoporphyrin + 3 Hydroquinone (R09489, EC 1.3.5.3). Catalysed by menaquinone-dependent protoporphyrinogen oxidase: hemG (XBJ1_0522).
(10) Protoporphyrin <=> Heme. Protoporphyrin + Fe2+ <=> Heme + 2 H+ (R00310, EC 4.98.1.1). Catalysed by protoporphyrin/coproporphyrin ferrochelatase: hemH (XBJ1_1604).

[Valine/isoleucine biosynthesis, pyruvate => valine / 2-oxobutanoate => isoleucine (module M00019, complete in this genome)]
(1) Pyruvate <=> (S)-2-Acetolactate. (S)-2-Acetolactate + CO2 <=> 2 Pyruvate (R00226, EC 2.2.1.6). Catalysed by acetolactate synthase I/II/III large subunit: ilvI (XBJ1_3488), XBJ1_3901, ilvI (XBJ1_4195); acetolactate synthase I/III small subunit: ilvH (XBJ1_3487); acetolactate synthase II small subunit: ilvM (XBJ1_4194).
(2) (S)-2-Acetolactate <=> 3-Hydroxy-3-methyl-2-oxobutanoic acid (R05071, EC 1.1.1.86). Catalysed by ketol-acid reductoisomerase: ilvC (XBJ1_4189).
(3) 3-Hydroxy-3-methyl-2-oxobutanoic acid <=> (R)-2,3-Dihydroxy-3-methylbutanoate. (R)-2,3-Dihydroxy-3-methylbutanoate + NADP+ <=> 3-Hydroxy-3-methyl-2-oxobutanoic acid + NADPH + H+ (R04440, EC 1.1.1.86). Catalysed by ketol-acid reductoisomerase: ilvC.
* Alternative to steps 2-3: (S)-2-Acetolactate => (R)-2,3-Dihydroxy-3-methylbutanoate. (R)-2,3-Dihydroxy-3-methylbutanoate + NADP+ <=> (S)-2-Acetolactate + NADPH + H+ (R04439, EC 1.1.1.86). Catalysed by ketol-acid reductoisomerase: ilvC.
(4) (R)-2,3-Dihydroxy-3-methylbutanoate <=> 3-Methyl-2-oxobutanoic acid. (R)-2,3-Dihydroxy-3-methylbutanoate <=> 3-Methyl-2-oxobutanoic acid + H2O (R04441, EC 4.2.1.9). Catalysed by dihydroxy-acid dehydratase: ilvD (XBJ1_4192).
(5) 3-Methyl-2-oxobutanoic acid <=> L-Valine. L-Valine + 2-Oxoglutarate <=> 3-Methyl-2-oxobutanoic acid + L-Glutamate (R01214, EC 2.6.1.42). Catalysed by branched-chain amino acid aminotransferase: ilvE (XBJ1_4193).
(6) New starting compound: 2-Oxobutanoate <=> (S)-2-Aceto-2-hydroxybutanoate. Pyruvate + 2-Oxobutanoate <=> (S)-2-Aceto-2-hydroxybutanoate + CO2 (R08648, EC 2.2.1.6). Catalysed by acetolactate synthase I/II/III large subunit: ilvI, XBJ1_3901; acetolactate synthase I/III small subunit: ilvH; acetolactate synthase II small subunit: ilvM.
(7) (S)-2-Aceto-2-hydroxybutanoate <=> (R)-3-Hydroxy-3-methyl-2-oxopentanoate (R05069, EC 1.1.1.86). Catalysed by ketol-acid reductoisomerase: ilvC.
(8) (R)-3-Hydroxy-3-methyl-2-oxopentanoate <=> (R)-2,3-Dihydroxy-3-methylpentanoate. (R)-2,3-Dihydroxy-3-methylpentanoate + NADP+ <=> (R)-3-Hydroxy-3-methyl-2-oxopentanoate + NADPH + H+ (R05068, EC 1.1.1.86). Catalysed by ketol-acid reductoisomerase: ilvC.
(9) (R)-2,3-Dihydroxy-3-methylpentanoate <=> (S)-3-Methyl-2-oxopentanoic acid. (R)-2,3-Dihydroxy-3-methylpentanoate <=> (S)-3-Methyl-2-oxopentanoic acid + H2O (R05070, EC 4.2.1.9). Catalysed by dihydroxy-acid dehydratase: ilvD.
(10) (S)-3-Methyl-2-oxopentanoic acid <=> L-Isoleucine. L-Isoleucine + 2-Oxoglutarate <=> (S)-3-Methyl-2-oxopentanoic acid + L-Glutamate (R02199, EC 2.6.1.42). Catalysed by branched-chain amino acid aminotransferase: ilvE.

[Histidine biosynthesis, PRPP => histidine (module M00026, complete in this genome)]
(1) 5-Phospho-alpha-D-ribose 1-diphosphate <=> 1-(5-Phospho-D-ribosyl)-ATP. 1-(5-Phospho-D-ribosyl)-ATP + Diphosphate <=> ATP + 5-Phospho-alpha-D-ribose 1-diphosphate (R01071, EC 2.4.2.17). Catalysed by ATP phosphoribosyltransferase: hisG (XBJ1_0916).
(2) 1-(5-Phospho-D-ribosyl)-ATP <=> Phosphoribosyl-AMP. 1-(5-Phospho-D-ribosyl)-ATP + H2O <=> Phosphoribosyl-AMP + Diphosphate (R04035, EC 3.6.1.31). Catalysed by phosphoribosyl-AMP cyclohydrolase / phosphoribosyl-ATP pyrophosphohydrolase: hisI (XBJ1_0923).
(3) Phosphoribosyl-AMP <=> 5-(5-Phospho-D-ribosylaminoformimino)-1-(5-phosphoribosyl)-imidazole-4-carboxamide. Phosphoribosyl-AMP + H2O <=> 5-(5-Phospho-D-ribosylaminoformimino)-1-(5-phosphoribosyl)-imidazole-4-carboxamide (R04037, EC 3.5.4.19). Catalysed by phosphoribosyl-AMP cyclohydrolase / phosphoribosyl-ATP pyrophosphohydrolase: hisI.
(4) 5-(5-Phospho-D-ribosylaminoformimino)-1-(5-phosphoribosyl)-imidazole-4-carboxamide <=> N-(5'-Phospho-D-1'-ribulosylformimino)-5-amino-1-(5''-phospho-D-ribosyl)-4-imidazolecarboxamide (R04640, EC 5.3.1.16). Catalysed by phosphoribosylformimino-5-aminoimidazole carboxamide ribotide isomerase: hisA (XBJ1_0921).
(5) N-(5'-Phospho-D-1'-ribulosylformimino)-5-amino-1-(5''-phospho-D-ribosyl)-4-imidazolecarboxamide <=> D-erythro-1-(Imidazol-4-yl)glycerol 3-phosphate. N-(5'-Phospho-D-1'-ribulosylformimino)-5-amino-1-(5''-phospho-D-ribosyl)-4-imidazolecarboxamide + L-Glutamine <=> D-erythro-1-(Imidazol-4-yl)glycerol 3-phosphate + 1-(5'-Phosphoribosyl)-5-amino-4-imidazolecarboxamide + L-Glutamate (R04558, EC 4.3.2.10). Catalysed by imidazole glycerol-phosphate synthase subunit HisF: hisF (XBJ1_0922); imidazole glycerol-phosphate synthase subunit HisH: hisH (XBJ1_0920).
(6) D-erythro-1-(Imidazol-4-yl)glycerol 3-phosphate <=> 3-(Imidazol-4-yl)-2-oxopropyl phosphate. D-erythro-1-(Imidazol-4-yl)glycerol 3-phosphate <=> 3-(Imidazol-4-yl)-2-oxopropyl phosphate + H2O (R03457, EC 4.2.1.19). Catalysed by imidazoleglycerol-phosphate dehydratase / histidinol-phosphatase: hisB (XBJ1_0919).
(7) 3-(Imidazol-4-yl)-2-oxopropyl phosphate <=> L-Histidinol phosphate. L-Histidinol phosphate + 2-Oxoglutarate <=> 3-(Imidazol-4-yl)-2-oxopropyl phosphate + L-Glutamate (R03243, EC 2.6.1.9). Catalysed by histidinol-phosphate aminotransferase: hisC (XBJ1_0918).
(8) L-Histidinol phosphate <=> L-Histidinol. L-Histidinol phosphate + H2O <=> L-Histidinol + Orthophosphate (R03013, EC 3.1.3.15). Catalysed by imidazoleglycerol-phosphate dehydratase / histidinol-phosphatase: hisB.
(9) L-Histidinol <=> L-Histidinal. L-Histidinol + NAD+ <=> L-Histidinal + NADH + H+ (R03012, EC 1.1.1.23). Catalysed by histidinol dehydrogenase: hisD (XBJ1_0917).
(10) L-Histidinal <=> L-Histidine. L-Histidinal + H2O + NAD+ <=> L-Histidine + NADH + H+ (R01163, EC 1.1.1.23). Catalysed by histidinol dehydrogenase: hisD.

[Riboflavin biosynthesis, plants and bacteria, GTP => riboflavin/FMN/FAD (module M00125, complete in this genome)]
(1) GTP <=> 2,5-Diamino-6-(5-phospho-D-ribosylamino)pyrimidin-4(3H)-one. GTP + 4 H2O <=> Formate + 2,5-Diamino-6-(5-phospho-D-ribosylamino)pyrimidin-4(3H)-one + 2 Orthophosphate (R00425, EC 3.5.4.25). Catalysed by GTP cyclohydrolase II: ribA (XBJ1_2296).
(2) 2,5-Diamino-6-(5-phospho-D-ribosylamino)pyrimidin-4(3H)-one <=> 5-Amino-6-(5'-phosphoribosylamino)uracil. 2,5-Diamino-6-(5-phospho-D-ribosylamino)pyrimidin-4(3H)-one + H2O <=> 5-Amino-6-(5'-phosphoribosylamino)uracil + Ammonia (R03459, EC 3.5.4.26). Catalysed by diaminohydroxyphosphoribosylaminopyrimidine deaminase / 5-amino-6-(5-phosphoribosylamino)uracil reductase: ribD (XBJ1_1672).
(3) 5-Amino-6-(5'-phosphoribosylamino)uracil <=> 5-Amino-6-(5'-phospho-D-ribitylamino)uracil. 5-Amino-6-(5'-phospho-D-ribitylamino)uracil + NADP+ <=> 5-Amino-6-(5'-phosphoribosylamino)uracil + NADPH + H+ (R03458, EC 1.1.1.193). Catalysed by diaminohydroxyphosphoribosylaminopyrimidine deaminase / 5-amino-6-(5-phosphoribosylamino)uracil reductase: ribD.
(4) 5-Amino-6-(5'-phospho-D-ribitylamino)uracil <=> 5-Amino-6-(1-D-ribitylamino)uracil. 5-Amino-6-(5'-phospho-D-ribitylamino)uracil + H2O <=> 5-Amino-6-(1-D-ribitylamino)uracil + Orthophosphate (R07280, EC 3.1.3.104). Catalysed by FMN hydrolase / 5-amino-6-(5-phospho-D-ribitylamino)uracil phosphatase: yigB (XBJ1_4152).
(5) New starting compound: D-Ribulose 5-phosphate <=> L-3,4-Dihydroxybutan-2-one 4-phosphate. D-Ribulose 5-phosphate <=> L-3,4-Dihydroxybutan-2-one 4-phosphate + Formate (R07281, EC 4.1.99.12). Catalysed by 3,4-dihydroxy 2-butanone 4-phosphate synthase: ribB (XBJ1_1819).
(6) 5-Amino-6-(1-D-ribitylamino)uracil + L-3,4-Dihydroxybutan-2-one 4-phosphate <=> 6,7-Dimethyl-8-(D-ribityl)lumazine. 5-Amino-6-(1-D-ribitylamino)uracil + L-3,4-Dihydroxybutan-2-one 4-phosphate <=> 6,7-Dimethyl-8-(D-ribityl)lumazine + 2 H2O + Orthophosphate (R04457, EC 2.5.1.78). Catalysed by 6,7-dimethyl-8-ribityllumazine synthase: ribE (XBJ1_1671).
(7) 6,7-Dimethyl-8-(D-ribityl)lumazine <=> Riboflavin. 2 6,7-Dimethyl-8-(D-ribityl)lumazine <=> Riboflavin + 5-Amino-6-(1-D-ribitylamino)uracil (R00066, EC 2.5.1.9). Catalysed by riboflavin synthase: ribC (XBJ1_2501).
(8) Riboflavin <=> FMN. ATP + Riboflavin <=> ADP + FMN (R00549, EC 2.7.1.26). Catalysed by riboflavin kinase / FMN adenylyltransferase: ribF (XBJ1_1727).
(9) FMN <=> FAD. ATP + FMN <=> Diphosphate + FAD (R00161, EC 2.7.7.2). Catalysed by riboflavin kinase / FMN adenylyltransferase: ribF.

[Ubiquinone biosynthesis, prokaryotes, chorismate (+ polyprenyl-PP) => ubiquinol (module M00117, complete in this genome)]
(1) Chorismate <=> 4-Hydroxybenzoate. 4-Hydroxybenzoate + Pyruvate <=> Chorismate (R01302, EC 4.1.3.40). Catalysed by chorismate lyase: ubiC (XBJ1_4001).
(2) 4-Hydroxybenzoate + all-trans-Polyprenyl diphosphate <=> 4-Hydroxy-3-polyprenylbenzoate. all-trans-Polyprenyl diphosphate + 4-Hydroxybenzoate <=> 4-Hydroxy-3-polyprenylbenzoate + Diphosphate (R05000, EC 2.5.1.39). Catalysed by 4-hydroxybenzoate polyprenyltransferase: ubiA (XBJ1_4000).
(3) 4-Hydroxy-3-polyprenylbenzoate <=> 2-Polyprenylphenol. 2-Polyprenylphenol + CO2 <=> 4-Hydroxy-3-polyprenylbenzoate (R04985, EC 4.1.1.98). Catalysed by 4-hydroxy-3-polyprenylbenzoate decarboxylase: ubiD (XBJ1_0514); flavin prenyltransferase: ubiX (XBJ1_2958).
(4) 2-Polyprenylphenol <=> 2-Polyprenyl-6-hydroxyphenol. 2-Polyprenylphenol + NADPH + H+ + Oxygen <=> 2-Polyprenyl-6-hydroxyphenol + NADP+ + H2O (R08768, EC 1.14.13.240). Catalysed by 2-polyprenylphenol 6-hydroxylase: visC (XBJ1_3437).
(5) 2-Polyprenyl-6-hydroxyphenol <=> 2-Polyprenyl-6-methoxyphenol. 2-Polyprenyl-6-hydroxyphenol + S-Adenosyl-L-methionine <=> 2-Polyprenyl-6-methoxyphenol + S-Adenosyl-L-homocysteine (R08769, EC 2.1.1.222). Catalysed by 2-polyprenyl-6-hydroxyphenyl methylase / 3-demethylubiquinone-9 3-methyltransferase: ubiG (XBJ1_0729).
(6) 2-Polyprenyl-6-methoxyphenol <=> 2-Methoxy-6-all-trans-polyprenyl-1,4-benzoquinol. 2-Polyprenyl-6-methoxyphenol + Oxygen <=> 2-Methoxy-6-all-trans-polyprenyl-1,4-benzoquinol + H2O (R12658, EC 1.14.13.-). Catalysed by 2-octaprenyl-6-methoxyphenol hydroxylase: ubiH (XBJ1_3438).
(7) 2-Methoxy-6-all-trans-polyprenyl-1,4-benzoquinol <=> 5-Methoxy-2-methyl-3-(all-trans-polyprenyl)benzene-1,4-diol. S-Adenosyl-L-methionine + 2-Methoxy-6-all-trans-polyprenyl-1,4-benzoquinol <=> S-Adenosyl-L-homocysteine + 5-Methoxy-2-methyl-3-(all-trans-polyprenyl)benzene-1,4-diol (R09737, EC 2.1.1.201). Catalysed by demethylmenaquinone methyltransferase / 2-methoxy-6-polyprenyl-1,4-benzoquinol methylase: ubiE (XBJ1_0506).
(8) 5-Methoxy-2-methyl-3-(all-trans-polyprenyl)benzene-1,4-diol <=> 3-Demethylubiquinol. 5-Methoxy-2-methyl-3-(all-trans-polyprenyl)benzene-1,4-diol + Reduced acceptor + Oxygen <=> 3-Demethylubiquinol + Acceptor + H2O (R12067, EC 1.14.99.60). Catalysed by 3-demethoxyubiquinol 3-hydroxylase: ubiF (XBJ1_3196).
(9) 3-Demethylubiquinol <=> Ubiquinol. S-Adenosyl-L-methionine + 3-Demethylubiquinol <=> S-Adenosyl-L-homocysteine + Ubiquinol (R12657, EC 2.1.1.64). Catalysed by 2-polyprenyl-6-hydroxyphenyl methylase / 3-demethylubiquinone-9 3-methyltransferase: ubiG.

[Siroheme biosynthesis, glutamyl-tRNA => siroheme (module M00846, complete in this genome)]
(1) L-Glutamyl-tRNA(Glu) <=> (S)-4-Amino-5-oxopentanoate. Reaction R04109 (hemA), as in step 2 of module M00121.
(2) (S)-4-Amino-5-oxopentanoate <=> 5-Aminolevulinate. Reaction R02272 (hemL), as in step 3 of module M00121.
(3) 5-Aminolevulinate <=> Porphobilinogen. Reaction R00036 (hemB), as in step 4 of module M00121.
(4) Porphobilinogen <=> Hydroxymethylbilane. Reaction R00084 (hemC), as in step 5 of module M00121.
(5) Hydroxymethylbilane <=> Uroporphyrinogen III. Reaction R03165 (hemD), as in step 6 of module M00121.
(6) Uroporphyrinogen III <=> Precorrin 2. 2 S-Adenosyl-L-methionine + Uroporphyrinogen III <=> 2 S-Adenosyl-L-homocysteine + Precorrin 2 (R03194, EC 2.1.1.107). Catalysed by uroporphyrin-III C-methyltransferase / precorrin-2 dehydrogenase / sirohydrochlorin ferrochelatase: cysG (XBJ1_3609); uroporphyrin-III C-methyltransferase: XBJ1_0853; uroporphyrin-III C-methyltransferase: hemX (XBJ1_4162).
(7) Precorrin 2 <=> Sirohydrochlorin. Precorrin 2 + NAD+ <=> Sirohydrochlorin + NADH + H+ (R03947, EC 1.3.1.76). Catalysed by uroporphyrin-III C-methyltransferase / precorrin-2 dehydrogenase / sirohydrochlorin ferrochelatase: cysG.
(8) Sirohydrochlorin <=> Siroheme. Siroheme + 2 H+ <=> Fe2+ + Sirohydrochlorin (R02864, EC 4.99.1.4). Catalysed by uroporphyrin-III C-methyltransferase / precorrin-2 dehydrogenase / sirohydrochlorin ferrochelatase: cysG.

[Shikimate pathway, phosphoenolpyruvate + erythrose-4P => chorismate (module M00022, complete in this genome)]
(1) Phosphoenolpyruvate + D-Erythrose 4-phosphate <=> 2-Dehydro-3-deoxy-D-arabino-heptonate 7-phosphate. Phosphoenolpyruvate + D-Erythrose 4-phosphate + H2O <=> 2-Dehydro-3-deoxy-D-arabino-heptonate 7-phosphate + Orthophosphate (R01826, EC 2.5.1.54). Catalysed by 3-deoxy-7-phosphoheptulonate synthase: aroG (XBJ1_1039), aroH (XBJ1_2512), aroF (XBJ1_3264).
(2) 2-Dehydro-3-deoxy-D-arabino-heptonate 7-phosphate <=> 3-Dehydroquinate. 2-Dehydro-3-deoxy-D-arabino-heptonate 7-phosphate <=> 3-Dehydroquinate + Orthophosphate (R03083, EC 4.2.3.4). Catalysed by 3-dehydroquinate synthase: aroB (XBJ1_0057).
(3) 3-Dehydroquinate <=> 3-Dehydroshikimate. 3-Dehydroquinate <=> 3-Dehydroshikimate + H2O (R03084, EC 4.2.1.10). Catalysed by 3-dehydroquinate dehydratase II: aroQ (XBJ1_3799).
(4) 3-Dehydroshikimate <=> Shikimate. Shikimate + NADP+ <=> 3-Dehydroshikimate + NADPH + H+ (R02413, EC 1.1.1.25). Catalysed by shikimate dehydrogenase: aroE (XBJ1_4206).
(5) Shikimate <=> Shikimate 3-phosphate. ATP + Shikimate <=> ADP + Shikimate 3-phosphate (R02412, EC 2.7.1.71). Catalysed by shikimate kinase: aroK (XBJ1_0058), aroL (XBJ1_3294).
(6) Shikimate 3-phosphate <=> 5-O-(1-Carboxyvinyl)-3-phosphoshikimate. Phosphoenolpyruvate + Shikimate 3-phosphate <=> Orthophosphate + 5-O-(1-Carboxyvinyl)-3-phosphoshikimate (R03460, EC 2.5.1.19). Catalysed by 3-phosphoshikimate 1-carboxyvinyltransferase: aroA (XBJ1_0816), XBJ1_1759, XBJ1_3774, XBJ1_3776.
(7) 5-O-(1-Carboxyvinyl)-3-phosphoshikimate <=> Chorismate. 5-O-(1-Carboxyvinyl)-3-phosphoshikimate <=> Chorismate + Orthophosphate (R01714, EC 4.2.3.5). Catalysed by chorismate synthase: aroC (XBJ1_2981).

[Tryptophan biosynthesis, chorismate => tryptophan (module M00023, complete in this genome)]
(1) Chorismate <=> Anthranilate. Chorismate + Ammonia <=> Anthranilate + Pyruvate + H2O (R00985, EC 4.1.3.27). Catalysed by anthranilate synthase component I: XBJ1_0410, trpE (XBJ1_2279); anthranilate synthase component II: pabA (XBJ1_0409), XBJ1_2278; anthranilate synthase/phosphoribosyltransferase: trpD (XBJ1_2277). Alternatively: Chorismate + L-Glutamine <=> Anthranilate + Pyruvate + L-Glutamate (R00986, EC 4.1.3.27). Catalysed by anthranilate synthase component I: XBJ1_0410, trpE; anthranilate synthase component II: pabA, XBJ1_2278; anthranilate synthase/phosphoribosyltransferase: trpD.
(2) Anthranilate <=> N-(5-Phospho-D-ribosyl)anthranilate. N-(5-Phospho-D-ribosyl)anthranilate + Diphosphate <=> Anthranilate + 5-Phospho-alpha-D-ribose 1-diphosphate (R01073, EC 2.4.2.18). Catalysed by anthranilate synthase/phosphoribosyltransferase: trpD.
(3) N-(5-Phospho-D-ribosyl)anthranilate <=> 1-(2-Carboxyphenylamino)-1-deoxy-D-ribulose 5-phosphate (R03509, EC 5.3.1.24). Catalysed by indole-3-glycerol phosphate synthase / phosphoribosylanthranilate isomerase: trpC (XBJ1_2276).
(4) 1-(2-Carboxyphenylamino)-1-deoxy-D-ribulose 5-phosphate <=> Indoleglycerol phosphate. 1-(2-Carboxyphenylamino)-1-deoxy-D-ribulose 5-phosphate <=> Indoleglycerol phosphate + CO2 + H2O (R03508, EC 4.1.1.48). Catalysed by indole-3-glycerol phosphate synthase / phosphoribosylanthranilate isomerase: trpC.
(5) Indoleglycerol phosphate <=> L-Tryptophan. L-Serine + Indoleglycerol phosphate <=> L-Tryptophan + D-Glyceraldehyde 3-phosphate + H2O (R02722, EC 4.2.1.20). Catalysed by tryptophan synthase alpha chain: trpA (XBJ1_2274); tryptophan synthase beta chain: trpB (XBJ1_2275).

[Glyoxylate cycle (module M00012, complete in this genome)]
(1) Acetyl-CoA + Oxaloacetate <=> Citrate. Citrate + CoA <=> Acetyl-CoA + H2O + Oxaloacetate (R00351, EC 2.3.3.1, 2.3.3.5). Catalysed by citrate synthase: gltA (XBJ1_1062); 2-methylcitrate synthase: prpC (XBJ1_1345).
(2) Citrate <=> cis-Aconitate. Citrate <=> cis-Aconitate + H2O (R01325, EC 4.2.1.3). Catalysed by aconitate hydratase: acnA (XBJ1_2292); aconitate hydratase 2 / 2-methylisocitrate dehydratase: acnB (XBJ1_3452).
(3) cis-Aconitate <=> Isocitrate. Isocitrate <=> cis-Aconitate + H2O (R01900, EC 4.2.1.3). Catalysed by aconitate hydratase: acnA; aconitate hydratase 2 / 2-methylisocitrate dehydratase: acnB.
(4) Isocitrate <=> Glyoxylate. Isocitrate <=> Succinate + Glyoxylate (R00479, EC 4.1.3.1). Catalysed by isocitrate/methylisocitrate lyase: aceA (XBJ1_4008).
(5) Acetyl-CoA + Glyoxylate <=> (S)-Malate. (S)-Malate + CoA <=> Acetyl-CoA + H2O + Glyoxylate (R00472, EC 2.3.3.9). Catalysed by malate synthase: aceB (XBJ1_4009).
(6) (S)-Malate <=> Oxaloacetate. (S)-Malate + NAD+ <=> Oxaloacetate + NADH + H+ (R00342, EC 1.1.1.37). Catalysed by malate dehydrogenase: mdh (XBJ1_0349).

[Threonine biosynthesis, aspartate => homoserine => threonine (module M00018, complete in this genome)]
(1) L-Aspartate <=> 4-Phospho-L-aspartate. ATP + L-Aspartate <=> ADP + 4-Phospho-L-aspartate (R00480, EC 2.7.2.4). Catalysed by aspartate kinase: lysC (XBJ1_4003); bifunctional aspartokinase / homoserine dehydrogenase 1: thrA (XBJ1_3515); bifunctional aspartokinase / homoserine dehydrogenase 2: metL (XBJ1_4276).
(2) 4-Phospho-L-aspartate <=> L-Aspartate 4-semialdehyde. L-Aspartate 4-semialdehyde + Orthophosphate + NADP+ <=> 4-Phospho-L-aspartate + NADPH + H+ (R02291, EC 1.2.1.11). Catalysed by aspartate-semialdehyde dehydrogenase: asd (XBJ1_0008).
(3) L-Aspartate 4-semialdehyde <=> L-Homoserine. L-Homoserine + NAD+ <=> L-Aspartate 4-semialdehyde + NADH + H+ (R01773, EC 1.1.1.3). Catalysed by bifunctional aspartokinase / homoserine dehydrogenase 1: thrA; bifunctional aspartokinase / homoserine dehydrogenase 2: metL. Alternatively: L-Homoserine + NADP+ <=> L-Aspartate 4-semialdehyde + NADPH + H+ (R01775, EC 1.1.1.3). Catalysed by bifunctional aspartokinase / homoserine dehydrogenase 1: thrA; bifunctional aspartokinase / homoserine dehydrogenase 2: metL.
(4) L-Homoserine <=> O-Phospho-L-homoserine. ATP + L-Homoserine <=> ADP + O-Phospho-L-homoserine (R01771, EC 2.7.1.39). Catalysed by homoserine kinase: thrB (XBJ1_3514).
(5) O-Phospho-L-homoserine <=> L-Threonine. O-Phospho-L-homoserine + H2O <=> L-Threonine + Orthophosphate (R01466, EC 4.2.3.1). Catalysed by threonine synthase: thrC (XBJ1_3513).

[Pantothenate biosynthesis, valine/L-aspartate => pantothenate (module M00119, complete in this genome)]
(1) L-Valine <=> 3-Methyl-2-oxobutanoic acid. Reaction R01214 (ilvE), as in step 5 of module M00019.
(2) 3-Methyl-2-oxobutanoic acid <=> 2-Dehydropantoate. 5,10-Methylenetetrahydrofolate + 3-Methyl-2-oxobutanoic acid + H2O <=> Tetrahydrofolate + 2-Dehydropantoate (R01226, EC 2.1.2.11). Catalysed by 3-methyl-2-oxobutanoate hydroxymethyltransferase: panB (XBJ1_3672).
(3) 2-Dehydropantoate <=> (R)-Pantoate. (R)-Pantoate + NADP+ <=> 2-Dehydropantoate + NADPH + H+ (R02472, EC 1.1.1.169). Catalysed by 2-dehydropantoate 2-reductase: panE (XBJ1_1654).
(4) New starting compound: L-Aspartate <=> beta-Alanine. L-Aspartate <=> beta-Alanine + CO2 (R00489, EC 4.1.1.11). Catalysed by aspartate 1-decarboxylase: panD (XBJ1_3678).
(5) (R)-Pantoate + beta-Alanine <=> Pantothenate. ATP + (R)-Pantoate + beta-Alanine <=> AMP + Diphosphate + Pantothenate (R02473, EC 6.3.2.1). Catalysed by pantoate--beta-alanine ligase: panC (XBJ1_3673).

[Leucine biosynthesis, 2-oxoisovalerate => 2-oxoisocaproate (module M00432, complete in this genome)]
(1) 3-Methyl-2-oxobutanoic acid + Acetyl-CoA <=> alpha-Isopropylmalate. alpha-Isopropylmalate + CoA <=> Acetyl-CoA + 3-Methyl-2-oxobutanoic acid + H2O (R01213, EC 2.3.3.13). Catalysed by 2-isopropylmalate synthase: leuA (XBJ1_3493).
(2) alpha-Isopropylmalate <=> (2R,3S)-3-Isopropylmalate. alpha-Isopropylmalate <=> 2-Isopropylmaleate + H2O (R03968, EC 4.2.1.33). Catalysed by 3-isopropylmalate/(R)-2-methylmalate dehydratase large subunit: leuC (XBJ1_1452); 3-isopropylmalate/(R)-2-methylmalate dehydratase small subunit: XBJ1_1453. Then: (2R,3S)-3-Isopropylmalate <=> 2-Isopropylmaleate + H2O (R04001, EC 4.2.1.33). Catalysed by 3-isopropylmalate/(R)-2-methylmalate dehydratase large subunit: leuC; 3-isopropylmalate/(R)-2-methylmalate dehydratase small subunit: XBJ1_1453.
(3) (2R,3S)-3-Isopropylmalate => 4-Methyl-2-oxopentanoate. (2R,3S)-3-Isopropylmalate + NAD+ <=> (2S)-2-Isopropyl-3-oxosuccinate + NADH + H+ (R04426, EC 1.1.1.85). Catalysed by 3-isopropylmalate dehydrogenase: leuB (XBJ1_3494). Then: 4-Methyl-2-oxopentanoate + CO2 <=> (2S)-2-Isopropyl-3-oxosuccinate (R01652). Non-enzymatic.

[Phenylalanine biosynthesis, chorismate => phenylpyruvate => phenylalanine (module M00024, complete in this genome)]
(1) Chorismate <=> Prephenate (R01715, EC 5.4.99.5). Catalysed by chorismate mutase: XBJ1_2804; chorismate mutase / prephenate dehydratase: pheA (XBJ1_3262); chorismate mutase / prephenate dehydrogenase: tyrA (XBJ1_3263).
(2) Prephenate <=> Phenylpyruvate. Prephenate <=> Phenylpyruvate + H2O + CO2 (R01373, EC 4.2.1.51). Catalysed by chorismate mutase / prephenate dehydratase: pheA.
(3) Phenylpyruvate <=> L-Phenylalanine. L-Phenylalanine + 2-Oxoglutarate <=> Phenylpyruvate + L-Glutamate (R00694, EC 2.6.1.1, 2.6.1.57, 2.6.1.9). Catalysed by aspartate aminotransferase: aspC (XBJ1_0796); histidinol-phosphate aminotransferase: hisC; aromatic-amino-acid transaminase: tyrB (XBJ1_3911).

[Cysteine biosynthesis, serine => cysteine (module M00021, complete in this genome)]
(1) L-Serine <=> O-Acetyl-L-serine. L-Serine + Acetyl-CoA <=> O-Acetyl-L-serine + CoA (R00586, EC 2.3.1.30). Catalysed by serine O-acetyltransferase: cysE (XBJ1_4330).
(2) O-Acetyl-L-serine + Hydrogen sulfide <=> L-Cysteine. O-Acetyl-L-serine + Hydrogen sulfide <=> L-Cysteine + Acetate (R00897, EC 2.5.1.47). Catalysed by cysteine synthase: XBJ1_1629, cysK (XBJ1_3122).

[Menaquinone biosynthesis, chorismate (+ polyprenyl-PP) => menaquinol (module M00116, partly present)]
(1) Chorismate <=> Isochorismate (R01717, EC 5.4.4.2). Catalysed by isochorismate synthase: entC (XBJ1_1437), XBJ1_2610.
(2) Isochorismate <=> 2-Succinyl-5-enolpyruvyl-6-hydroxy-3-cyclohexene-1-carboxylate. Isochorismate + 2-Oxoglutarate <=> 2-Succinyl-5-enolpyruvyl-6-hydroxy-3-cyclohexene-1-carboxylate + CO2 (R08165, EC 2.2.1.9). Catalysed by 2-succinyl-5-enolpyruvyl-6-hydroxy-3-cyclohexene-1-carboxylate synthase: menD (XBJ1_0740).
